Ubiquinone and other terpenoid-quinone biosynthesis in an organism or community that the file does not name
Subsystem of Leaf405 (apachecolab/GEM-Generation-Pipeline), a genome-scale metabolic model of an organism or community that the file does not name. It holds 11 reactions and 10 genes.

- 4-Hydroxybenzoate + All-trans-Octaprenyl diphosphate → 3-Octaprenyl-4-hydroxybenzoate + Diphosphate in the cytosol. Hydroxybenzoate octaprenyltransferase (EC 2.5.1.39), no gene assigned. Rhea 27782, 27783; KEGG R05615; MetaNetX MNXR100566.
- 3-Octaprenyl-4-hydroxybenzoate + H+ → 2-Octaprenylphenol + CO_2 in the cytosol. Octaprenyl-hydroxybenzoate decarboxylase (EC 4.1.1.98), no gene assigned. Rhea 27778, 27779; KEGG R04986; MetaNetX MNXR102201.
- 2-Octaprenylphenol + 0.5 O_2 → 2-Octaprenyl-6-hydroxyphenol in the cytosol. 2-Octaprenylphenol hydroxylase, encoded by WP_055979981.1. MetaNetX MNXR102203.
- Chorismate ⇌ Isochorismate in the cytosol. Isochorismate synthase (EC 5.4.4.2), encoded by WP_055988178.1. Rhea 18985, 18986; KEGG R01717; MetaNetX MNXR100784.
- 2-Oxoglutarate + H+ + Isochorismate → 2-succinyl-5-enolpyruvyl-6-hydroxy-3-cyclohexene-1-carboxylate + CO_2 in the cytosol. 2-succinyl-5-enolpyruvyl-6-hydroxy-3-cyclohexene-1-carboxylate synthase (EC 2.2.1.9), encoded by WP_055986148.1. Rhea 25593, 25594; KEGG R08165; MetaNetX MNXR146404.
- 2-succinyl-5-enolpyruvyl-6-hydroxy-3-cyclohexene-1-carboxylate → 2-Succinyl-6-hydroxy-2,4-cyclohexadiene-1-carboxylate + Pyruvate in the cytosol. 2-succinyl-6-hydroxy-2,4-cyclohexadiene 1-carboxylate synthase (EC 4.2.99.20), encoded by WP_055983073.1 or WP_055986148.1. Rhea 25597, 25598; MetaNetX MNXR150167.
- 2-Succinyl-6-hydroxy-2,4-cyclohexadiene-1-carboxylate → H_2O + O-Succinylbenzoate in the cytosol. O-succinylbenzoate-CoA synthase (EC 4.2.1.113), encoded by WP_055988131.1. Rhea 10196, 10197; MetaNetX MNXR148516.
- ATP + CoA + O-Succinylbenzoate → AMP + Diphosphate + O-Succinylbenzoyl-CoA in the cytosol. O-succinylbenzoate-CoA ligase (EC 6.2.1.26), encoded by WP_055986770.1. Rhea 17009, 17010; KEGG R04030; MetaNetX MNXR146487.
- O-Succinylbenzoyl-CoA → CoA + 1,4-Dihydroxy-2-naphthoate in the cytosol. Naphthoate synthase (EC 4.1.3.36), encoded by WP_055987205.1. Rhea 15525, 15526; KEGG R04150; MetaNetX MNXR145795.
- 1,4-Dihydroxy-2-naphthoate + H+ + All-trans-Octaprenyl diphosphate → 2-Demethylmenaquinol 8 + CO_2 + Diphosphate in the cytosol. 1,4-dihydroxy-2-naphthoate octaprenyltransferase (EC 2.5.1.74), encoded by WP_055987204.1. Rhea 30099, 30100; MetaNetX MNXR97408.
- 2-Demethylmenaquinol 8 + S-Adenosyl-L-methionine → S-Adenosyl-L-homocysteine + H+ + Menaquinol 8 in the cytosol. S-adenosylmethione:2-demthylmenaquinole methyltransferase (menaquinone 8) (EC 2.1.1.163), encoded by WP_055980162.1 or WP_202966701.1. Rhea 30063, 30064; MetaNetX MNXR190670.